Path2Models BMID000000140692: Lysine degradation
Organism: Ignicoccus hospitalis (strain KIN4/I / DSM 18386 / JCM 14125)
5 reactions and 7 genes.
The model assigns no subsystems; reactions are grouped by the KEGG pathway of their KEGG reaction, so a group may be only a fragment of its pathway. Arrows are two-way because the pipeline did not curate directions.

- CoA + acetoacetyl-CoA(4-) <-> 2 acetyl-CoA(4-) in the intracellular. Acetyl-CoA:acetyl-CoA C-acetyltransferase (EC 2.3.1.16, 2.3.1.9), encoded by IGNI_RS07270. KEGG R00238.
- 2-oxoglutarate + L-2-aminoadipate <-> 2-oxoadipate(2-) + L-glutamate in the intracellular. L-2-aminoadipate:2-oxoglutarate aminotransferase (EC 2.6.1.39), encoded by IGNI_RS04435 or MetaCyc_GHYN_885_MONOMER. KEGG R01939.
- L-lysinium(1+) <-> (3S)-3,6-diammoniohexanoate in the intracellular. L-Lysine 2,3-aminomutase (EC 5.4.3.2), encoded by IGNI_RS07160 or MetaCyc_GHYN_1427_MONOMER. KEGG R00461.
- H2O + crotonoyl-CoA(4-) <-> (S)-3-hydroxybutanoyl-CoA(4-) in the intracellular. (S)-3-Hydroxybutanoyl-CoA hydro-lyase (EC 4.2.1.-, 4.2.1.116, 4.2.1.17, 4.2.1.55), encoded by IGNI_RS05445 or MetaCyc_GHYN_1088_MONOMER. KEGG R03026.
- H(+) + NADH(2-) + acetoacetyl-CoA(4-) <-> (S)-3-hydroxybutanoyl-CoA(4-) + NAD(+) in the intracellular. (S)-3-Hydroxybutanoyl-CoA:NAD+ oxidoreductase (EC 1.1.1.157, 1.1.1.211, 1.1.1.35), encoded by IGNI_RS05445. KEGG R01975.

Genes: IGNI_RS07270, IGNI_RS04435, MetaCyc_GHYN_885_MONOMER, IGNI_RS07160, MetaCyc_GHYN_1427_MONOMER, IGNI_RS05445, MetaCyc_GHYN_1088_MONOMER